One subsystem of AGORA2 Staphylococcus aureus subsp aureus 58 424, a genome-scale metabolic model of Staphylococcus aureus subsp aureus 58 424, version 2.01: 9 reactions and 6 genes.

1. 6-phospho-beta-galactosidase, EC 3.2.1.85
   Water + Lactose 6-phosphate ⇌ 6-Phospho-D-galactose + D-glucose  (cytosol)

2. 6-phospho-beta-galactosidase, EC 3.2.1.85
   Water + Lactose 6-phosphate ⇌ 6-Phospho-D-galactose + beta D-glucose  (cytosol)
   Genes: SCAG_RS06075
   MetaNetX MNXR59466

3. galactose-6-phosphate isomerase, EC 5.3.1.26
   6-Phospho-D-galactose ⇌ D-Tagatose 6-phosphate  (cytosol)
   MetaNetX MNXR55526

4. Galactitol-1-phosphate dehydrogenase, EC 1.1.1.251
   Galactitol 1-phosphate + Nicotinamide adenine dinucleotide ⇌ proton + Nicotinamide adenine dinucleotide - reduced + D-Tagatose 6-phosphate  (cytosol)
   Genes: SCAG_RS09465
   MetaNetX MNXR2713

5. Galactokinase, EC 2.7.1.6
   ATP + D-Galactose → ADP + D-galactopyranose 1-phosphate + proton  (cytosol)
   MetaNetX MNXR32659

6. UDPglucose-Hexose-1-Phosphate Uridylyltransferase, EC 2.7.7.12
   D-galactopyranose 1-phosphate + UDPglucose ⇌ D-Glucose 1-phosphate + UDP-D-galactose(2-)  (cytosol)
   KEGG R00955; MetaNetX MNXR105090

7. UTP-Glucose-1-Phosphate Uridylyltransferase, EC 2.7.7.9
   D-Glucose 1-phosphate + proton + UTP ⇌ Diphosphate + UDPglucose  (cytosol)
   Genes: SCAG_RS07510
   MetaNetX MNXR69105

8. UDPglucose 4-Epimerase, EC 5.1.3.2
   UDPglucose ⇌ UDP-D-galactose(2-)  (cytosol)
   Genes: SCAG_RS09095 or SCAG_RS08920
   KEGG R00291; MetaNetX MNXR105057

9. Tagatose-bisphosphate aldolase, EC 4.1.2.40
   D-Tagatose 1,6-biphosphate ⇌ Dihydroxyacetone phosphate + Glyceraldehyde 3-phosphate  (cytosol)
   Genes: SCAG_RS06090
   MetaNetX MNXR51075

Subsystem: Galactose metabolism